# Carbon metabolism - Companilactobacillus crustorum
KEGG pathway lct01200
Organism: Companilactobacillus crustorum (Prokaryotes > Bacteria > Bacilli > Companilactobacillus)
Derived from the reference map by orthology, which does not show that the pathway is active here.
Class: Pathway map

[Glycolysis (Embden-Meyerhof pathway), glucose => pyruvate (module M00001, complete in this genome)]
1) alpha-D-Glucose => alpha-D-Glucose 6-phosphate. ATP + alpha-D-Glucose <=> ADP + alpha-D-Glucose 6-phosphate (R01786, EC 2.7.1.2). Catalysed by glucokinase: BI355_0809.
2) alpha-D-Glucose 6-phosphate <=> D-Fructose 6-phosphate (R13199, EC 5.3.1.9). Catalysed by glucose-6-phosphate isomerase: BI355_0717.
3) D-Fructose 6-phosphate => D-Fructose 1,6-bisphosphate. ATP + D-Fructose 6-phosphate <=> ADP + D-Fructose 1,6-bisphosphate (R00756, EC 2.7.1.11). Catalysed by 6-phosphofructokinase 1: BI355_1156.
4) D-Fructose 1,6-bisphosphate <=> Glycerone phosphate + D-Glyceraldehyde 3-phosphate (R01068, EC 4.1.2.13). Catalysed by fructose-bisphosphate aldolase, class II: BI355_1691.
5) Glycerone phosphate <=> D-Glyceraldehyde 3-phosphate. D-Glyceraldehyde 3-phosphate <=> Glycerone phosphate (R01015, EC 5.3.1.1). Catalysed by triosephosphate isomerase (TIM): BI355_1505.
6) D-Glyceraldehyde 3-phosphate <=> 3-Phospho-D-glyceroyl phosphate. D-Glyceraldehyde 3-phosphate + Orthophosphate + NAD+ <=> 3-Phospho-D-glyceroyl phosphate + NADH + H+ (R01061, EC 1.2.1.12). Catalysed by glyceraldehyde 3-phosphate dehydrogenase (phosphorylating): BI355_1507.
7) 3-Phospho-D-glyceroyl phosphate <=> 3-Phospho-D-glycerate. ATP + 3-Phospho-D-glycerate <=> ADP + 3-Phospho-D-glyceroyl phosphate (R01512, EC 2.7.2.3). Catalysed by phosphoglycerate kinase: BI355_1506.
8) 3-Phospho-D-glycerate <=> 2-Phospho-D-glycerate. 2-Phospho-D-glycerate <=> 3-Phospho-D-glycerate (R01518, EC 5.4.2.11). Catalysed by 2,3-bisphosphoglycerate-dependent phosphoglycerate mutase: BI355_0489, BI355_1822.
9) 2-Phospho-D-glycerate <=> Phosphoenolpyruvate. 2-Phospho-D-glycerate <=> Phosphoenolpyruvate + H2O (R00658, EC 4.2.1.11). Catalysed by enolase 1/2/3: BI355_1504.
10) Phosphoenolpyruvate => Pyruvate. ATP + Pyruvate <=> ADP + Phosphoenolpyruvate (R00200, EC 2.7.1.40). Catalysed by pyruvate kinase: BI355_1155.

[Pentose phosphate pathway, oxidative phase, glucose-6P => ribulose-5P (module M00006, complete in this genome)]
1) beta-D-Glucose 6-phosphate => D-Glucono-1,5-lactone 6-phosphate. beta-D-Glucose 6-phosphate + NADP+ <=> D-Glucono-1,5-lactone 6-phosphate + NADPH + H+ (R02736, EC 1.1.1.363, 1.1.1.49). Catalysed by glucose-6-phosphate 1-dehydrogenase: BI355_0557. Alternatively: beta-D-Glucose 6-phosphate + NAD+ <=> D-Glucono-1,5-lactone 6-phosphate + NADH + H+ (R10907, EC 1.1.1.363). Catalysed by glucose-6-phosphate 1-dehydrogenase: BI355_0557.
2) D-Glucono-1,5-lactone 6-phosphate => 6-Phospho-D-gluconate. D-Glucono-1,5-lactone 6-phosphate + H2O <=> 6-Phospho-D-gluconate (R02035, EC 3.1.1.31). Catalysed by 6-phosphogluconolactonase: BI355_1564.
3) 6-Phospho-D-gluconate => D-Ribulose 5-phosphate. 6-Phospho-D-gluconate + NADP+ <=> D-Ribulose 5-phosphate + CO2 + NADPH + H+ (R01528, EC 1.1.1.44). Catalysed by 6-phosphogluconate dehydrogenase: BI355_0267, BI355_0792, BI355_1425. Alternatively: 6-Phospho-D-gluconate + NAD+ <=> D-Ribulose 5-phosphate + CO2 + NADH + H+ (R10221, EC 1.1.1.343). Catalysed by 6-phosphogluconate dehydrogenase: BI355_0267, BI355_0792, BI355_1425.

[Cysteine biosynthesis, serine => cysteine (module M00021, complete in this genome)]
1) L-Serine => O-Acetyl-L-serine. L-Serine + Acetyl-CoA <=> O-Acetyl-L-serine + CoA (R00586, EC 2.3.1.30). Catalysed by serine O-acetyltransferase: BI355_1647.
2) O-Acetyl-L-serine + Hydrogen sulfide => L-Cysteine. O-Acetyl-L-serine + Hydrogen sulfide <=> L-Cysteine + Acetate (R00897, EC 2.5.1.47). Catalysed by cysteine synthase: BI355_1648.

[Phosphate acetyltransferase-acetate kinase pathway, acetyl-CoA => acetate (module M00579, complete in this genome)]
1) Acetyl-CoA <=> Acetyl phosphate. Acetyl-CoA + Orthophosphate <=> CoA + Acetyl phosphate (R00230, EC 2.3.1.8). Catalysed by phosphate acetyltransferase: BI355_0624.
2) Acetyl phosphate <=> Acetate. ATP + Acetate <=> ADP + Acetyl phosphate (R00315, EC 2.7.2.1). Catalysed by acetate kinase: BI355_0032, BI355_0046, BI355_0649.

[Pentose phosphate pathway (Pentose phosphate cycle) (module M00004, partly present)]
1) beta-D-Glucose 6-phosphate => D-Glucono-1,5-lactone 6-phosphate. Reaction R02736 (BI355_0557), as in step 1 of module M00006. Alternatively: Reaction R10907 (BI355_0557), as in step 1 of module M00006.
2) D-Glucono-1,5-lactone 6-phosphate => 6-Phospho-D-gluconate. Reaction R02035 (BI355_1564), as in step 2 of module M00006.
3) 6-Phospho-D-gluconate => D-Ribulose 5-phosphate. Reaction R01528 (BI355_0267, BI355_0792, BI355_1425), as in step 3 of module M00006. Alternatively: Reaction R10221 (BI355_0267, BI355_0792, BI355_1425), as in step 3 of module M00006.
4) D-Ribulose 5-phosphate <=> D-Xylulose 5-phosphate (R01529, EC 5.1.3.1). Catalysed by ribulose-phosphate 3-epimerase: BI355_0845.
5) From the product of step 3: D-Ribulose 5-phosphate <=> D-Ribose 5-phosphate. D-Ribose 5-phosphate <=> D-Ribulose 5-phosphate (R01056, EC 5.3.1.6). Catalysed by ribose 5-phosphate isomerase A: BI355_0498, BI355_2174.
6) D-Ribose 5-phosphate + D-Xylulose 5-phosphate <=> Sedoheptulose 7-phosphate + D-Glyceraldehyde 3-phosphate. Reaction R01641. No gene is listed for this step.
7) Sedoheptulose 7-phosphate + D-Glyceraldehyde 3-phosphate <=> D-Erythrose 4-phosphate + D-Fructose 6-phosphate. Reaction R08575. No gene is listed for this step.
8) D-Erythrose 4-phosphate + D-Xylulose 5-phosphate <=> D-Fructose 6-phosphate + D-Glyceraldehyde 3-phosphate. Reaction R01067. No gene is listed for this step.
9) D-Fructose 6-phosphate <=> alpha-D-Glucose 6-phosphate. Reaction R13199 (BI355_0717), as in step 2 of module M00001.
10) alpha-D-Glucose 6-phosphate <=> beta-D-Glucose 6-phosphate (R02739, EC 5.3.1.9). Catalysed by glucose-6-phosphate isomerase: BI355_0717.

[Further reactions]
  Fumarate <=> (S)-Malate. (S)-Malate <=> Fumarate + H2O (R01082, EC 4.2.1.2). Catalysed by fumarate hydratase, class II: BI355_0450.
  Crotonoyl-CoA <=> (S)-3-Hydroxybutanoyl-CoA. (S)-3-Hydroxybutanoyl-CoA <=> Crotonoyl-CoA + H2O (R03026, EC 4.2.1.150). Catalysed by short-chain-enoyl-CoA hydratase: BI355_0104.
  Acetoacetyl-CoA <=> Acetyl-CoA. 2 Acetyl-CoA <=> CoA + Acetoacetyl-CoA (R00238, EC 2.3.1.9). Catalysed by acetyl-CoA C-acetyltransferase: BI355_1683.
  Pyruvate => Phosphoenolpyruvate. ATP + Pyruvate + H2O <=> AMP + Phosphoenolpyruvate + Orthophosphate (R00199, EC 2.7.9.2). Catalysed by pyruvate, water dikinase: BI355_1436.
  (R)-3-Hydroxybutanoyl-CoA <=> Crotonoyl-CoA. (R)-3-Hydroxybutanoyl-CoA <=> Crotonoyl-CoA + H2O (R03027, EC 4.2.1.55). Catalysed by 3-hydroxybutyryl-CoA dehydratase: BI355_0103.
  D-Erythrose 4-phosphate + Glycerone phosphate => Sedoheptulose 1,7-bisphosphate. Sedoheptulose 1,7-bisphosphate <=> Glycerone phosphate + D-Erythrose 4-phosphate (R01829, EC 4.1.2.13). Catalysed by fructose-bisphosphate aldolase, class II: BI355_1691.
  Hydrogen peroxide => Oxygen. 2 Hydrogen peroxide <=> Oxygen + 2 H2O (R00009, EC 1.11.1.6). Catalysed by catalase: BI355_1419.
  Glycine => L-Serine. 5,10-Methylenetetrahydrofolate + Glycine + H2O <=> Tetrahydrofolate + L-Serine (R00945, EC 2.1.2.1). Catalysed by glycine hydroxymethyltransferase: BI355_1360.
  Glycine => Ammonia. Glycine + Tetrahydrofolate + NAD+ <=> 5,10-Methylenetetrahydrofolate + Ammonia + CO2 + NADH + H+ (R01221, EC 1.4.1.27). Catalysed by dihydrolipoyl dehydrogenase: BI355_1263.
  (S)-Malate <=> Pyruvate. (S)-Malate + NAD+ <=> Pyruvate + CO2 + NADH + H+ (R00214, EC 1.1.1.38). Catalysed by malate dehydrogenase (oxaloacetate-decarboxylating): BI355_1632.
  Formate + Tetrahydrofolate => 10-Formyltetrahydrofolate. Tetrahydrofolate + Formate + ATP <=> ADP + Orthophosphate + 10-Formyltetrahydrofolate (R00943, EC 6.3.4.3). Catalysed by formate--tetrahydrofolate ligase: BI355_1068.
  10-Formyltetrahydrofolate => 5,10-Methenyltetrahydrofolate. 5,10-Methenyltetrahydrofolate + H2O <=> 10-Formyltetrahydrofolate + H+ (R01655, EC 3.5.4.9). Catalysed by methylenetetrahydrofolate dehydrogenase (NADP+) / methenyltetrahydrofolate cyclohydrolase: BI355_0830.
  5,10-Methenyltetrahydrofolate => 5,10-Methylenetetrahydrofolate. 5,10-Methylenetetrahydrofolate + NADP+ <=> 5,10-Methenyltetrahydrofolate + NADPH (R01220, EC 1.5.1.5). Catalysed by methylenetetrahydrofolate dehydrogenase (NADP+) / methenyltetrahydrofolate cyclohydrolase: BI355_0830.
  Dihydrolipoylprotein => Lipoylprotein. Dihydrolipoylprotein + NAD+ <=> Lipoylprotein + NADH + H+ (R03815, EC 1.8.1.4). Catalysed by dihydrolipoyl dehydrogenase: BI355_1263.
  D-Ribose 5-phosphate <=> 5-Phospho-alpha-D-ribose 1-diphosphate. ATP + D-Ribose 5-phosphate <=> AMP + 5-Phospho-alpha-D-ribose 1-diphosphate (R01049, EC 2.7.6.1). Catalysed by ribose-phosphate pyrophosphokinase: BI355_0254, BI355_0356.
  Pyruvate => Acetyl-CoA. Pyruvate + CoA + NAD+ <=> Acetyl-CoA + CO2 + NADH + H+ (R00209, EC 1.2.1.104). Catalysed by pyruvate dehydrogenase E1 component subunit alpha: BI355_1266; pyruvate dehydrogenase E1 component subunit beta: BI355_1265; dihydrolipoyl dehydrogenase: BI355_1263; pyruvate dehydrogenase E2 component (dihydrolipoyllysine-residue acetyltransferase): BI355_1264.
  Crotonoyl-CoA => Butanoyl-CoA. Butanoyl-CoA + NAD+ <=> Crotonoyl-CoA + NADH + H+ (R01171, EC 1.3.1.44). Catalysed by enoyl-[acyl-carrier protein] reductase / trans-2-enoyl-CoA reductase (NAD+): BI355_0106.
  2-Oxoglutarate => Succinyl-CoA. 2-Oxoglutarate + CoA + NAD+ <=> Succinyl-CoA + CO2 + NADH + H+ (R08549, EC 1.2.1.105). Catalysed by dihydrolipoyl dehydrogenase: BI355_1263.
  alpha-D-Glucose 6-phosphate <=> beta-D-Fructose 6-phosphate (R02740, EC 5.3.1.9). Catalysed by glucose-6-phosphate isomerase: BI355_0717.
  L-Serine => Ammonia + Pyruvate. L-Serine <=> Pyruvate + Ammonia (R00220, EC 4.3.1.17, 4.3.1.19). Catalysed by L-serine dehydratase: BI355_1933, BI355_1934; threonine dehydratase: BI355_1938.
  Ammonia => Carbamoyl phosphate. ATP + Ammonia + HCO3- <=> ADP + Carbamoyl phosphate + H2O (R00150, EC 2.7.2.2). Catalysed by carbamate kinase: BI355_0745.
  D-Gluconic acid => 6-Phospho-D-gluconate. ATP + D-Gluconic acid <=> ADP + 6-Phospho-D-gluconate (R01737, EC 2.7.1.12). Catalysed by gluconokinase: BI355_1424, BI355_1428.
  Links beta-D-Glucose and D-Glucono-1,5-lactone. beta-D-Glucose + NAD+ <=> D-Glucono-1,5-lactone + NADH + H+ (R01520, EC 1.1.1.47). Catalysed by glucose 1-dehydrogenase: BI355_2054.
  Links beta-D-Glucose and D-Glucono-1,5-lactone. beta-D-Glucose + NADP+ <=> D-Glucono-1,5-lactone + NADPH + H+ (R01521, EC 1.1.1.47). Catalysed by glucose 1-dehydrogenase: BI355_2054.

[Modules complete in this genome]
  Cysteine biosynthesis, serine => cysteine (M00021)
  Glycolysis, core module involving three-carbon compounds (M00002)
  PRPP biosynthesis, ribose-5P => PRPP (M00005)
  Pentose phosphate pathway, oxidative phase, glucose-6P => ribulose-5P (M00006)
  Glycolysis (Embden-Meyerhof pathway), glucose => pyruvate (M00001)
  Phosphate acetyltransferase-acetate kinase pathway, acetyl-CoA => acetate (M00579)
  Pyruvate oxidation, pyruvate => acetyl-CoA (M00307)
